One subsystem of Roseibacterium-elongatum (paromita98/RECONSTRUCTION-OF-GENOME-SCALE-METABOLIC-MODEL), a genome-scale metabolic model of Roseicyclus elongatus: 29 reactions and 5 genes.

- H2O + AMP => Phosphate + Adenosine in the cytosol. Adenosine 5'-monophosphate phosphohydrolase (EC 3.1.3.5), encoded by NZ_CP004372_1_3491049_3489517.
- Phosphate + Adenosine <=> Adenine + Ribose 1-phosphate in the cytosol. Adenosine:phosphate alpha-D-ribosyltransferase (EC 2.4.2.1), encoded by NZ_CP004372_1_1656373_1657062.
- Phosphate + Deoxyadenosine <=> Adenine + deoxyribose-1-phosphate in the cytosol. Deoxyadenosine:orthophosphate ribosyltransferase (EC 2.4.2.1), encoded by NZ_CP004372_1_1656373_1657062.
- Phosphate + Deoxyguanosine <=> Guanine + deoxyribose-1-phosphate in the cytosol. Deoxyguanosine:orthophosphate ribosyltransferase (EC 2.4.2.2, 2.4.2.4), encoded by NZ_CP004372_1_1656373_1657062 or NZ_CP004372_1_3514472_3513186.
- H2O + H+ + Guanine => NH3 + XAN in the cytosol. Guanine aminohydrolase (EC 3.5.4.3), encoded by NZ_CP004372_1_3257635_3258873.
- H2O + NAD + HYXN <=> H+ + NADH + XAN in the cytosol. hypoxanthine:NAD+ oxidoreductase (EC 1.17.1.4, 1.1.1.204), encoded by NZ_CP004372_1_2425904_2428234.
- H2O + NAD + XAN <=> H+ + NADH + Urate in the cytosol. xanthine:NAD+ oxidoreductase (EC 1.17.1.4, 1.1.1.204), encoded by NZ_CP004372_1_2425904_2428234.
- Phosphate + Guanosine <=> Ribose 1-phosphate + Guanine in the cytosol. guanosine:phosphate alpha-D-ribosyltransferase (EC 2.4.2.1), encoded by NZ_CP004372_1_1656373_1657062.
- Phosphate + Inosine <=> Ribose 1-phosphate + HYXN in the cytosol. inosine:phosphate alpha-D-ribosyltransferase (EC 2.4.2.1), encoded by NZ_CP004372_1_1656373_1657062.
- Phosphate + Deoxyinosine <=> HYXN + deoxyribose-1-phosphate in the cytosol. Deoxyinosine:orthophosphate ribosyltransferase (EC 2.4.2.2, 2.4.2.4), encoded by NZ_CP004372_1_1656373_1657062 or NZ_CP004372_1_3514472_3513186.
- Phosphate + Deoxyuridine <=> Uracil + deoxyribose-1-phosphate in the cytosol. deoxyuridine:orthophosphate 2-deoxy-D-ribosyltransferase (EC 2.4.2.2, 2.4.2.4), encoded by NZ_CP004372_1_1656373_1657062 or NZ_CP004372_1_3514472_3513186.
- Phosphate + Nebularine <=> Ribose 1-phosphate + Purine in the cytosol. purine-nucleoside:phosphate ribosyltransferase (EC 2.4.2.1), encoded by NZ_CP004372_1_1656373_1657062.
- H2O + CMP => Phosphate + Cytidine in the cytosol. Cytidine-5'-monophosphate phosphohydrolase (EC 3.1.3.5), encoded by NZ_CP004372_1_3491049_3489517.
- H2O + UMP => Phosphate + Uridine in the cytosol. Uridine 5'-monophosphate phosphohydrolase (EC 3.1.3.5), encoded by NZ_CP004372_1_3491049_3489517.
- H2O + IMP => Phosphate + Inosine in the cytosol. Inosine 5'-monophosphate phosphohydrolase (EC 3.1.3.5), encoded by NZ_CP004372_1_3491049_3489517.
- H2O + GMP => Phosphate + Guanosine in the cytosol. Guanosine 5'-monophosphate phosphohydrolase (EC 3.1.3.5), encoded by NZ_CP004372_1_3491049_3489517.
- H2O + dTMP => Phosphate + Thymidine in the cytosol. Thymidylate 5'-phosphohydrolase (EC 3.1.3.5), encoded by NZ_CP004372_1_3491049_3489517.
- H2O + dCMP => Phosphate + Deoxycytidine in the cytosol. 2'-Deoxycytidine 5'-monophosphate phosphohydrolase (EC 3.1.3.5), encoded by NZ_CP004372_1_3491049_3489517.
- H2O + dGMP => Phosphate + Deoxyguanosine in the cytosol. 2'-Deoxyguanosine 5'-monophosphate phosphohydrolase (EC 3.1.3.5), encoded by NZ_CP004372_1_3491049_3489517.
- H2O + dAMP => Phosphate + Deoxyadenosine in the cytosol. 2'-Deoxyadenosine 5'-monophosphate phosphohydrolase (EC 3.1.3.5), encoded by NZ_CP004372_1_3491049_3489517.
- H2O + dUMP => Phosphate + Deoxyuridine in the cytosol. 2'-Deoxyuridine 5'-monophosphate phosphohydrolase (EC 3.1.3.5), encoded by NZ_CP004372_1_3491049_3489517.
- H2O + Nicotinamide ribonucleotide => Phosphate + N-Ribosylnicotinamide in the cytosol. Nicotinamide ribonucleotide phosphohydrolase (EC 3.1.3.5), encoded by NZ_CP004372_1_3491049_3489517.
- Phosphate + N-Ribosylnicotinamide => H+ + Nicotinamide + Ribose 1-phosphate in the cytosol. N-Ribosylnicotinamide:orthophosphate ribosyltransferase (EC 2.4.2.1), encoded by NZ_CP004372_1_1656373_1657062.
- H2O + XMP => Phosphate + Xanthosine in the cytosol. Xanthosine 5'-phosphate phosphohydrolase (EC 3.1.3.5), encoded by NZ_CP004372_1_3491049_3489517.
- Phosphate + Xanthosine => Ribose 1-phosphate + XAN in the cytosol. Xanthosine:orthophosphate ribosyltransferase (EC 2.4.2.1), encoded by NZ_CP004372_1_1656373_1657062.
- H2O + Nicotinate ribonucleotide => Phosphate + Nicotinate D-ribonucleoside in the cytosol. Nicotinate D-ribonucleotide phosphohydrolase (EC 3.1.3.5), encoded by NZ_CP004372_1_3491049_3489517.
- Phosphate + Nicotinate D-ribonucleoside => H+ + Ribose 1-phosphate + Niacin in the cytosol. Nicotinate D-ribonucleoside:orthophosphate ribosyltransferase (EC 2.4.2.1), encoded by NZ_CP004372_1_1656373_1657062.
- H2O + 5'-Ribonucleotide => Phosphate + H+ + Ribonucleoside in the cytosol. 5'-ribonucleotide phosphohydrolase (EC 3.1.3.5), encoded by NZ_CP004372_1_3491049_3489517.
- H2O + dIMP => Phosphate + Deoxyinosine in the cytosol. 5'-nucleotidase (dIMP) (EC 3.1.3.5), encoded by NZ_CP004372_1_3491049_3489517.

Genes: NZ_CP004372_1_3491049_3489517, NZ_CP004372_1_1656373_1657062, NZ_CP004372_1_3257635_3258873, NZ_CP004372_1_2425904_2428234, NZ_CP004372_1_3514472_3513186

Subsystem: guanosine nucleotides degradation III